Pathway: Nucleotide metabolism - Photobacterium piscicola
KEGG pathway ppil01232
Organism: Photobacterium piscicola (Prokaryotes > Bacteria > other Gammaproteobacteria > Photobacterium)
Projected from a reference pathway through KEGG orthologs, so not all of it need apply to this organism.
Only part of this genome's gene assignments is listed here.
Class: Pathway map

## Guanine ribonucleotide biosynthesis, IMP => GDP,GTP (module M00050, partly present)
1. IMP => Xanthosine 5'-phosphate. IMP + NAD+ + H2O <=> Xanthosine 5'-phosphate + NADH + H+ (R01130, EC 1.1.1.205). Catalysed by IMP dehydrogenase: guaB (ACJZU6_12850).
2. Xanthosine 5'-phosphate => GMP. ATP + Xanthosine 5'-phosphate + Ammonia <=> AMP + Diphosphate + GMP (R01230, EC 6.3.5.2). Catalysed by GMP synthase (glutamine-hydrolysing): guaA (ACJZU6_12845). Alternatively: ATP + Xanthosine 5'-phosphate + L-Glutamine + H2O <=> AMP + Diphosphate + GMP + L-Glutamate (R01231, EC 6.3.5.2). Catalysed by GMP synthase (glutamine-hydrolysing): guaA.
3. GMP <=> GDP. ATP + GMP <=> ADP + GDP (R00332, EC 2.7.4.8). Catalysed by guanylate kinase: gmk (ACJZU6_02385).
4. GDP <=> GTP. Reaction R00330.

## Deoxyribonucleotide biosynthesis, ADP/GDP/CDP/UDP => dATP/dGTP/dCTP/dUTP (module M00053, partly present)
1. ADP => dADP. dADP + Thioredoxin disulfide + H2O <=> Thioredoxin + ADP (R02017, EC 1.17.4.1). Catalysed by ribonucleoside-diphosphate reductase alpha chain: nrdA (ACJZU6_11000); ribonucleoside-diphosphate reductase beta chain: nrdB (ACJZU6_11005).
2. dADP <=> dATP. Reaction R01137.
3. New starting compound: GDP => dGDP. dGDP + Thioredoxin disulfide + H2O <=> GDP + Thioredoxin (R02019, EC 1.17.4.1). Catalysed by ribonucleoside-diphosphate reductase alpha chain: nrdA; ribonucleoside-diphosphate reductase beta chain: nrdB.
4. dGDP <=> dGTP. Reaction R01857.
5. New starting compound: CDP => dCDP. dCDP + Thioredoxin disulfide + H2O <=> Thioredoxin + CDP (R02024, EC 1.17.4.1). Catalysed by ribonucleoside-diphosphate reductase alpha chain: nrdA; ribonucleoside-diphosphate reductase beta chain: nrdB.
6. dCDP <=> dCTP. Reaction R02326.
7. New starting compound: UDP <=> dUDP. dUDP + Thioredoxin disulfide + H2O <=> Thioredoxin + UDP (R02018, EC 1.17.4.1). Catalysed by ribonucleoside-diphosphate reductase alpha chain: nrdA; ribonucleoside-diphosphate reductase beta chain: nrdB.
8. dUDP <=> dUTP. Reaction R02331.

## Pyrimidine deoxyribonucleotide biosynthesis, UDP => dTTP (module M00938, partly present)
1. UDP <=> dUDP. Reaction R02018 (nrdA, nrdB), as in step 7 of module M00053.
2. dUDP <=> dUTP. Reaction R02331.
3. dUTP => dUMP. dUTP + H2O <=> dUMP + Diphosphate (R02100, EC 3.6.1.23). Catalysed by dUTP diphosphatase: dut (ACJZU6_02410).
4. dUMP => dTMP. dUMP + 5,10-Methylenetetrahydrofolate <=> Dihydrofolate + dTMP (R02101, EC 2.1.1.45). Catalysed by thymidylate synthase: ACJZU6_13725.
5. dTMP => dTDP. ATP + dTMP <=> ADP + dTDP (R02094, EC 2.7.4.9). Catalysed by dTMP kinase: tmk (ACJZU6_06810).
6. dTDP <=> dTTP. Reaction R02093.

## Adenine ribonucleotide degradation, AMP => Urate (module M00958, partly present)
1. AMP => IMP. Reaction R00181.
2. IMP => Inosine. IMP + H2O <=> Inosine + Orthophosphate (R01126, EC 3.1.3.5). Catalysed by 5'/3'-nucleotidase: surE (ACJZU6_04265); 5'-nucleotidase / UDP-sugar diphosphatase: ushA (ACJZU6_05405).
3. From the substrate of step 1: AMP => Adenosine. AMP + H2O <=> Adenosine + Orthophosphate (R00183, EC 3.1.3.5). Catalysed by 5'/3'-nucleotidase: surE; 5'-nucleotidase / UDP-sugar diphosphatase: ushA.
4. Adenosine => Inosine. Adenosine + H2O <=> Inosine + Ammonia (R01560, EC 3.5.4.4). Catalysed by adenosine deaminase: add (ACJZU6_01075).
5. Inosine <=> Hypoxanthine. Inosine + Orthophosphate <=> Hypoxanthine + alpha-D-Ribose 1-phosphate (R01863, EC 2.4.2.1). Catalysed by purine-nucleoside phosphorylase: deoD (ACJZU6_05945), deoD (ACJZU6_13470), deoD (ACJZU6_17045).
6. Hypoxanthine => Xanthine. Reaction R01768 or R01769.
7. Xanthine => Urate. Reaction R02103 or R02107.

## Adenine ribonucleotide biosynthesis, IMP => ADP,ATP (module M00049, partly present)
1. IMP => N6-(1,2-Dicarboxyethyl)-AMP. Reaction R01135.
2. N6-(1,2-Dicarboxyethyl)-AMP => AMP. N6-(1,2-Dicarboxyethyl)-AMP <=> Fumarate + AMP (R01083, EC 4.3.2.2). Catalysed by adenylosuccinate lyase: purB (ACJZU6_06570).
3. AMP <=> ADP. ATP + AMP <=> 2 ADP (R00127, EC 2.7.4.3). Catalysed by adenylate kinase: adk (ACJZU6_11735).
4. ADP <=> ATP. Reaction R00331.

## Guanine ribonucleotide degradation, GMP => Urate (module M00959, partly present)
1. GMP => Guanosine. GMP + H2O <=> Guanosine + Orthophosphate (R01227, EC 3.1.3.5). Catalysed by 5'/3'-nucleotidase: surE; 5'-nucleotidase / UDP-sugar diphosphatase: ushA.
2. Guanosine <=> Guanine. Guanosine + Orthophosphate <=> Guanine + alpha-D-Ribose 1-phosphate (R02147, EC 2.4.2.1). Catalysed by purine-nucleoside phosphorylase: deoD.
3. Guanine => Xanthine. Reaction R01676.
4. Xanthine => Urate. Reaction R02103 or R02107.

## Further reactions
  UMP <=> UDP. ATP + UMP <=> ADP + UDP (R00158, EC 2.7.4.22). Catalysed by uridylate kinase: pyrH (ACJZU6_04780).
  AMP => Adenine. AMP + H2O <=> Adenine + D-Ribose 5-phosphate (R00182, EC 3.2.2.4). Catalysed by pyrimidine/purine-5'-nucleotide nucleosidase: ppnN (ACJZU6_04610).
  Adenine <=> AMP. AMP + Diphosphate <=> Adenine + 5-Phospho-alpha-D-ribose 1-diphosphate (R00190, EC 2.4.2.7). Catalysed by adenine phosphoribosyltransferase: apt (ACJZU6_11770).
  Hypoxanthine => IMP. IMP + Diphosphate <=> Hypoxanthine + 5-Phospho-alpha-D-ribose 1-diphosphate (R01132, EC 2.4.2.8). Catalysed by hypoxanthine phosphoribosyltransferase: hpt (ACJZU6_03730).
  GMP => IMP. IMP + Ammonia + NADP+ <=> GMP + NADPH + H+ (R01134, EC 1.7.1.7). Catalysed by GMP reductase: ACJZU6_15365.
  dGMP => Deoxyguanosine. dGMP + H2O <=> Deoxyguanosine + Orthophosphate (R01968, EC 3.1.3.5, 3.1.3.89). Catalysed by 5'/3'-nucleotidase: surE; 5'-deoxynucleotidase: yfbR (ACJZU6_06135); 5'-nucleotidase / UDP-sugar diphosphatase: ushA.
  Deoxyguanosine <=> Guanine. Deoxyguanosine + Orthophosphate <=> Guanine + 2-Deoxy-D-ribose 1-phosphate (R01969, EC 2.4.2.1). Catalysed by purine-nucleoside phosphorylase: deoD.
  Guanine => GMP. GMP + Diphosphate <=> Guanine + 5-Phospho-alpha-D-ribose 1-diphosphate (R01229, EC 2.4.2.22, 2.4.2.8). Catalysed by hypoxanthine phosphoribosyltransferase: hpt; xanthine phosphoribosyltransferase: gpt (ACJZU6_12615).
  dGMP <=> dGDP. ATP + dGMP <=> ADP + dGDP (R02090, EC 2.7.4.8). Catalysed by guanylate kinase: gmk.
  CMP => Cytosine. CMP + H2O <=> Cytosine + D-Ribose 5-phosphate (R00510, EC 3.2.2.10). Catalysed by pyrimidine/purine-5'-nucleotide nucleosidase: ppnN.
  Uracil => UMP. UMP + Diphosphate <=> Uracil + 5-Phospho-alpha-D-ribose 1-diphosphate (R00966, EC 2.4.2.9). Catalysed by uracil phosphoribosyltransferase: upp (ACJZU6_05020).
  UMP => Uridine. UMP + H2O <=> Uridine + Orthophosphate (R00963, EC 3.1.3.5, 3.1.3.-). Catalysed by 5'/3'-nucleotidase: surE; pyrimidine 5'-nucleotidase: yjjG (ACJZU6_14900); 5'-nucleotidase / UDP-sugar diphosphatase: ushA.
  Uridine => UMP. ATP + Uridine <=> ADP + UMP (R00964, EC 2.7.1.48). Catalysed by uridine kinase: udk (ACJZU6_06705).
  UMP => Uracil. UMP + H2O <=> Uracil + D-Ribose 5-phosphate (R12955, EC 3.2.2.10). Catalysed by pyrimidine/purine-5'-nucleotide nucleosidase: ppnN.
  Uridine => UMP. GTP + Uridine <=> GDP + UMP (R00968, EC 2.7.1.48). Catalysed by uridine kinase: udk.
  CMP => Cytidine. CMP + H2O <=> Cytidine + Orthophosphate (R00511, EC 3.1.3.5, 3.1.3.-). Catalysed by 5'/3'-nucleotidase: surE; pyrimidine 5'-nucleotidase: yjjG; 5'-nucleotidase / UDP-sugar diphosphatase: ushA.
  Cytidine => CMP. ATP + Cytidine <=> ADP + CMP (R00513, EC 2.7.1.48). Catalysed by uridine kinase: udk.
  CMP <=> CDP. ATP + CMP <=> ADP + CDP (R00512, EC 2.7.4.25). Catalysed by CMP/dCMP kinase: cmk (ACJZU6_10935).
  Cytidine => CMP. GTP + Cytidine <=> GDP + CMP (R00517, EC 2.7.1.48). Catalysed by uridine kinase: udk.
  Cytidine => Uridine. Cytidine + H2O <=> Uridine + Ammonia (R01878, EC 3.5.4.5). Catalysed by cytidine deaminase: cdd (ACJZU6_08730).
  dUMP => dUDP. ATP + dUMP <=> ADP + dUDP (R02098, EC 2.7.4.9). Catalysed by dTMP kinase: tmk.
  dUMP => Deoxyuridine. dUMP + H2O <=> Deoxyuridine + Orthophosphate (R02102, EC 3.1.3.5, 3.1.3.89, 3.1.3.-). Catalysed by 5'/3'-nucleotidase: surE; 5'-deoxynucleotidase: yfbR; pyrimidine 5'-nucleotidase: yjjG; 5'-nucleotidase / UDP-sugar diphosphatase: ushA.
  dCMP => Deoxycytidine. dCMP + H2O <=> Deoxycytidine + Orthophosphate (R01664, EC 3.1.3.5, 3.1.3.89, 3.1.3.-). Catalysed by 5'/3'-nucleotidase: surE; 5'-deoxynucleotidase: yfbR; pyrimidine 5'-nucleotidase: yjjG; 5'-nucleotidase / UDP-sugar diphosphatase: ushA.
  dCMP <=> dCDP. ATP + dCMP <=> ADP + dCDP (R01665, EC 2.7.4.25). Catalysed by CMP/dCMP kinase: cmk.
  Deoxycytidine => Deoxyuridine. Deoxycytidine + H2O <=> Deoxyuridine + Ammonia (R02485, EC 3.5.4.5). Catalysed by cytidine deaminase: cdd.
  dCTP => dUTP. dCTP + H2O <=> dUTP + Ammonia (R02325, EC 3.5.4.13). Catalysed by dCTP deaminase: dcd (ACJZU6_06710).
  dTMP => Thymidine. dTMP + H2O <=> Thymidine + Orthophosphate (R01569, EC 3.1.3.5, 3.1.3.89, 3.1.3.-). Catalysed by 5'/3'-nucleotidase: surE; 5'-deoxynucleotidase: yfbR; pyrimidine 5'-nucleotidase: yjjG; 5'-nucleotidase / UDP-sugar diphosphatase: ushA.
  dTMP => Thymine. dTMP + H2O <=> Thymine + 2-Deoxy-D-ribose 1-phosphate (R12956, EC 3.2.2.10). Catalysed by pyrimidine/purine-5'-nucleotide nucleosidase: ppnN.
  Thymidine <=> Thymine. Thymidine + Orthophosphate <=> Thymine + 2-Deoxy-D-ribose 1-phosphate (R01570, EC 2.4.2.4). Catalysed by thymidine phosphorylase: deoA (ACJZU6_13480).
  dTTP => dTMP. dTTP + H2O <=> dTMP + Diphosphate (R11323, EC 3.6.1.9). Catalysed by nucleoside triphosphate diphosphatase: mazG (ACJZU6_04230).
  Adenosine <=> Adenine. Adenosine + Orthophosphate <=> Adenine + alpha-D-Ribose 1-phosphate (R01561, EC 2.4.2.1). Catalysed by purine-nucleoside phosphorylase: deoD.
  Xanthine => Xanthosine 5'-phosphate. Xanthosine 5'-phosphate + Diphosphate <=> Xanthine + 5-Phospho-alpha-D-ribose 1-diphosphate (R02142, EC 2.4.2.22, 2.4.2.8). Catalysed by hypoxanthine phosphoribosyltransferase: hpt; xanthine phosphoribosyltransferase: gpt.
  Xanthosine 5'-phosphate => Xanthosine. Xanthosine 5'-phosphate + H2O <=> Xanthosine + Orthophosphate (R02719, EC 3.1.3.5). Catalysed by 5'/3'-nucleotidase: surE; 5'-nucleotidase / UDP-sugar diphosphatase: ushA.
  Xanthosine <=> Xanthine. Xanthosine + Orthophosphate <=> Xanthine + alpha-D-Ribose 1-phosphate (R02297, EC 2.4.2.1). Catalysed by purine-nucleoside phosphorylase: deoD.
  ATP => AMP. ATP + H2O <=> AMP + Diphosphate (R00087, EC 3.6.1.9). Catalysed by nucleoside triphosphate diphosphatase: mazG.
  ATP => dATP. ATP + Formate <=> dATP + CO2 + H2O (R11634, EC 1.1.98.6). Catalysed by ribonucleoside-triphosphate reductase (formate): nrdD (ACJZU6_14840).
  GTP => GMP. GTP + H2O <=> GMP + Diphosphate (R00426, EC 3.6.1.9). Catalysed by nucleoside triphosphate diphosphatase: mazG.
  GTP => dGTP. GTP + Formate <=> dGTP + CO2 + H2O (R11633, EC 1.1.98.6). Catalysed by ribonucleoside-triphosphate reductase (formate): nrdD.
  UTP => UMP. UTP + H2O <=> UMP + Diphosphate (R00662, EC 3.6.1.9). Catalysed by nucleoside triphosphate diphosphatase: mazG.
  UTP => dUTP. UTP + Formate <=> dUTP + CO2 + H2O (R11635, EC 1.1.98.6). Catalysed by ribonucleoside-triphosphate reductase (formate): nrdD.
  CTP => CMP. CTP + H2O <=> CMP + Diphosphate (R00515, EC 3.6.1.9). Catalysed by nucleoside triphosphate diphosphatase: mazG.
  CTP => dCTP. CTP + Formate <=> dCTP + CO2 + H2O (R11636, EC 1.1.98.6). Catalysed by ribonucleoside-triphosphate reductase (formate): nrdD.
  2'-Deoxyinosine 5'-phosphate => Deoxyinosine. 2'-Deoxyinosine 5'-phosphate + H2O <=> Deoxyinosine + Orthophosphate (R12958, EC 3.1.3.5, 3.1.3.89). Catalysed by 5'/3'-nucleotidase: surE; 5'-deoxynucleotidase: yfbR; 5'-nucleotidase / UDP-sugar diphosphatase: ushA.
  Deoxyinosine <=> Hypoxanthine. Deoxyinosine + Orthophosphate <=> Hypoxanthine + 2-Deoxy-D-ribose 1-phosphate (R02748, EC 2.4.2.1). Catalysed by purine-nucleoside phosphorylase: deoD.
  XTP => XDP. XTP + H2O <=> XDP + Orthophosphate (R12589, EC 3.6.1.73). Catalysed by inosine/xanthosine triphosphatase: yjjX (ACJZU6_13420).
  ITP => IDP. ITP + H2O <=> IDP + Orthophosphate (R00719, EC 3.6.1.73). Catalysed by inosine/xanthosine triphosphatase: yjjX.
  dAMP <=> dADP. ATP + dAMP <=> ADP + dADP (R01547, EC 2.7.4.3). Catalysed by adenylate kinase: adk.
  dAMP => Deoxyadenosine. dAMP + H2O <=> Deoxyadenosine + Orthophosphate (R02088, EC 3.1.3.5, 3.1.3.89). Catalysed by 5'/3'-nucleotidase: surE; 5'-deoxynucleotidase: yfbR; 5'-nucleotidase / UDP-sugar diphosphatase: ushA.
  Deoxyadenosine => Deoxyinosine. Deoxyadenosine + H2O <=> Deoxyinosine + Ammonia (R02556, EC 3.5.4.4). Catalysed by adenosine deaminase: add.
  Deoxyadenosine <=> Adenine. Deoxyadenosine + Orthophosphate <=> Adenine + 2-Deoxy-D-ribose 1-phosphate (R02557, EC 2.4.2.1). Catalysed by purine-nucleoside phosphorylase: deoD.
